Miscellaneous in Homo sapiens
Subsystem of ecModel_batch (SysBioChalmers/EnzymeConstrained_humanModels), a genome-scale metabolic model of Homo sapiens. It holds 213 reactions and 60 genes.

- H2O + triphosphate -> H+ + Pi + PPi in the cytosol. HMR_5363 (EC 3.6.1.25), no gene assigned.
- H2O + triphosphate -> H+ + Pi + PPi in the mitochondria. HMR_8617, no gene assigned.
- CO2 + H2O -> pmet_HMR_3955 in the cytosol. (arm), encoded by CA12 or CA2 or CA9 or CA14 or CA6 or CA1 or NAE1 or CA3 or CA4 or CA7 or CA5B or CA8 or CA13.
- 6.6138e-11 prot_O43570 [extracellular] + pmet_HMR_3955 [cytosol] -> H+ [cytosol] + HCO3- [cytosol]. (No1), encoded by CA12.
- 6.6138e-11 prot_P00918 [extracellular] + pmet_HMR_3955 [cytosol] -> H+ [cytosol] + HCO3- [cytosol]. (No2), encoded by CA2.
- 6.6138e-11 prot_Q16790 [extracellular] + pmet_HMR_3955 [cytosol] -> H+ [cytosol] + HCO3- [cytosol]. (No3), encoded by CA9.
- 6.6138e-11 prot_Q9ULX7 [extracellular] + pmet_HMR_3955 [cytosol] -> H+ [cytosol] + HCO3- [cytosol]. (No4), encoded by CA14.
- 6.6138e-11 prot_P23280 [extracellular] + pmet_HMR_3955 [cytosol] -> H+ [cytosol] + HCO3- [cytosol]. (No5), encoded by CA6.
- 6.6138e-11 prot_P00915 [extracellular] + pmet_HMR_3955 [cytosol] -> H+ [cytosol] + HCO3- [cytosol]. (No6), encoded by CA1.
- 6.6138e-11 prot_Q13564 [extracellular] + pmet_HMR_3955 [cytosol] -> H+ [cytosol] + HCO3- [cytosol]. (No7), encoded by NAE1.
- 6.6138e-11 prot_P07451 [extracellular] + pmet_HMR_3955 [cytosol] -> H+ [cytosol] + HCO3- [cytosol]. (No8), encoded by CA3.
- 6.6138e-11 prot_P22748 [extracellular] + pmet_HMR_3955 [cytosol] -> H+ [cytosol] + HCO3- [cytosol]. (No9), encoded by CA4.
- 6.6138e-11 prot_P43166 [extracellular] + pmet_HMR_3955 [cytosol] -> H+ [cytosol] + HCO3- [cytosol]. (No10), encoded by CA7.
- 6.6138e-11 prot_Q9Y2D0 [extracellular] + pmet_HMR_3955 [cytosol] -> H+ [cytosol] + HCO3- [cytosol]. (No11), encoded by CA5B.
- 6.6138e-11 prot_P35219 [extracellular] + pmet_HMR_3955 [cytosol] -> H+ [cytosol] + HCO3- [cytosol]. (No12), encoded by CA8.
- 6.6138e-11 prot_Q8N1Q1 [extracellular] + pmet_HMR_3955 [cytosol] -> H+ [cytosol] + HCO3- [cytosol]. (No13), encoded by CA13.
- 2 H2O2 -> pmet_HMR_3984 in the peroxisome. (arm), encoded by CAT or ABTB2.
- 2.5602e-09 prot_P04040 [extracellular] + pmet_HMR_3984 [peroxisome] -> 2 H2O [peroxisome] + O2 [peroxisome]. (No1), encoded by CAT.
- pmet_HMR_3984 [peroxisome] + 2.5602e-09 prot_Q8N961 [extracellular] -> 2 H2O [peroxisome] + O2 [peroxisome]. (No2), encoded by ABTB2.
- H2O2 + methanol -> pmet_HMR_4201 in the cytosol. (arm), encoded by PRDX6 or EPX or CAT or PXDN or PXDNL or LPO.
- 2.9026e-07 prot_P30041 [extracellular] + pmet_HMR_4201 [cytosol] -> formaldehyde [cytosol] + 2 H2O [cytosol]. (No1), encoded by PRDX6.
- 4.5314e-05 prot_P11678 [extracellular] + pmet_HMR_4201 [cytosol] -> formaldehyde [cytosol] + 2 H2O [cytosol]. (No2), encoded by EPX.
- 1.2801e-09 prot_P04040 [extracellular] + pmet_HMR_4201 [cytosol] -> formaldehyde [cytosol] + 2 H2O [cytosol]. (No3), encoded by CAT.
- 4.5314e-05 prot_Q92626 [extracellular] + pmet_HMR_4201 [cytosol] -> formaldehyde [cytosol] + 2 H2O [cytosol]. (No4), encoded by PXDN.
- 4.5314e-05 prot_A1KZ92 [extracellular] + pmet_HMR_4201 [cytosol] -> formaldehyde [cytosol] + 2 H2O [cytosol]. (No5), encoded by PXDNL.
- 4.5314e-05 prot_P22079 [extracellular] + pmet_HMR_4201 [cytosol] -> formaldehyde [cytosol] + 2 H2O [cytosol]. (No6), encoded by LPO.
- methanol + NAD+ -> pmet_HMR_4202 in the cytosol. (arm), encoded by ADHFE1 or ADH6 or PTGR3 or ADH1A or ADH7 or ADH1B or ADH5 or ADH4 or ADH1C.
- 0.0064977 prot_Q8IWW8 [extracellular] + pmet_HMR_4202 [cytosol] -> formaldehyde [cytosol] + H+ [cytosol] + NADH [cytosol]. (No1), encoded by ADHFE1.
- 0.00038742 prot_P28332 [extracellular] + pmet_HMR_4202 [cytosol] -> formaldehyde [cytosol] + H+ [cytosol] + NADH [cytosol]. (No2), encoded by ADH6.
- 0.00057249 prot_Q8N4Q0 [extracellular] + pmet_HMR_4202 [cytosol] -> formaldehyde [cytosol] + H+ [cytosol] + NADH [cytosol]. (No3), encoded by PTGR3.
- 0.00038742 prot_P07327 [extracellular] + pmet_HMR_4202 [cytosol] -> formaldehyde [cytosol] + H+ [cytosol] + NADH [cytosol]. (No4), encoded by ADH1A.
- 0.00038742 prot_P40394 [extracellular] + pmet_HMR_4202 [cytosol] -> formaldehyde [cytosol] + H+ [cytosol] + NADH [cytosol]. (No5), encoded by ADH7.
- 0.00038742 prot_P00325 [extracellular] + pmet_HMR_4202 [cytosol] -> formaldehyde [cytosol] + H+ [cytosol] + NADH [cytosol]. (No6), encoded by ADH1B.
- 1.5288e-07 prot_P11766 [extracellular] + pmet_HMR_4202 [cytosol] -> formaldehyde [cytosol] + H+ [cytosol] + NADH [cytosol]. (No7), encoded by ADH5.
- 0.00038742 prot_P08319 [extracellular] + pmet_HMR_4202 [cytosol] -> formaldehyde [cytosol] + H+ [cytosol] + NADH [cytosol]. (No8), encoded by ADH4.
- 0.00038742 prot_P00326 [extracellular] + pmet_HMR_4202 [cytosol] -> formaldehyde [cytosol] + H+ [cytosol] + NADH [cytosol]. (No9), encoded by ADH1C.
- CO2 + H2O -> pmet_HMR_5406 in the cytosol. (arm), encoded by CA12 or CA2 or CA9 or CA14 or CA6 or CA1 or NAE1 or CA3 or CA4 or CA7 or CA5B or CA8 or CA13.
- 6.6138e-11 prot_O43570 [extracellular] + pmet_HMR_5406 [cytosol] -> carbonate [cytosol]. (No1), encoded by CA12.
- carbonate -> pmet_HMR_5406_REV in the cytosol. (reversible) (arm), encoded by CA12 or CA2 or CA9 or CA14 or CA6 or CA1 or NAE1 or CA3 or CA4 or CA7 or CA5B or CA8 or CA13.
- 6.6138e-11 prot_O43570 [extracellular] + pmet_HMR_5406_REV [cytosol] -> CO2 [cytosol] + H2O [cytosol]. (reversible) (No1), encoded by CA12.
- 6.6138e-11 prot_P00918 [extracellular] + pmet_HMR_5406_REV [cytosol] -> CO2 [cytosol] + H2O [cytosol]. (reversible) (No2), encoded by CA2.
- 6.6138e-11 prot_Q16790 [extracellular] + pmet_HMR_5406_REV [cytosol] -> CO2 [cytosol] + H2O [cytosol]. (reversible) (No3), encoded by CA9.
- 6.6138e-11 prot_Q9ULX7 [extracellular] + pmet_HMR_5406_REV [cytosol] -> CO2 [cytosol] + H2O [cytosol]. (reversible) (No4), encoded by CA14.
- 6.6138e-11 prot_P23280 [extracellular] + pmet_HMR_5406_REV [cytosol] -> CO2 [cytosol] + H2O [cytosol]. (reversible) (No5), encoded by CA6.
- 6.6138e-11 prot_P00915 [extracellular] + pmet_HMR_5406_REV [cytosol] -> CO2 [cytosol] + H2O [cytosol]. (reversible) (No6), encoded by CA1.
- 6.6138e-11 prot_Q13564 [extracellular] + pmet_HMR_5406_REV [cytosol] -> CO2 [cytosol] + H2O [cytosol]. (reversible) (No7), encoded by NAE1.
- 6.6138e-11 prot_P07451 [extracellular] + pmet_HMR_5406_REV [cytosol] -> CO2 [cytosol] + H2O [cytosol]. (reversible) (No8), encoded by CA3.
- 6.6138e-11 prot_P22748 [extracellular] + pmet_HMR_5406_REV [cytosol] -> CO2 [cytosol] + H2O [cytosol]. (reversible) (No9), encoded by CA4.
- 6.6138e-11 prot_P43166 [extracellular] + pmet_HMR_5406_REV [cytosol] -> CO2 [cytosol] + H2O [cytosol]. (reversible) (No10), encoded by CA7.
- 6.6138e-11 prot_Q9Y2D0 [extracellular] + pmet_HMR_5406_REV [cytosol] -> CO2 [cytosol] + H2O [cytosol]. (reversible) (No11), encoded by CA5B.
- 6.6138e-11 prot_P35219 [extracellular] + pmet_HMR_5406_REV [cytosol] -> CO2 [cytosol] + H2O [cytosol]. (reversible) (No12), encoded by CA8.
- 6.6138e-11 prot_Q8N1Q1 [extracellular] + pmet_HMR_5406_REV [cytosol] -> CO2 [cytosol] + H2O [cytosol]. (reversible) (No13), encoded by CA13.
- 6.6138e-11 prot_P00918 [extracellular] + pmet_HMR_5406 [cytosol] -> carbonate [cytosol]. (No2), encoded by CA2.
- 6.6138e-11 prot_Q16790 [extracellular] + pmet_HMR_5406 [cytosol] -> carbonate [cytosol]. (No3), encoded by CA9.
- 6.6138e-11 prot_Q9ULX7 [extracellular] + pmet_HMR_5406 [cytosol] -> carbonate [cytosol]. (No4), encoded by CA14.
- 6.6138e-11 prot_P23280 [extracellular] + pmet_HMR_5406 [cytosol] -> carbonate [cytosol]. (No5), encoded by CA6.
- 6.6138e-11 prot_P00915 [extracellular] + pmet_HMR_5406 [cytosol] -> carbonate [cytosol]. (No6), encoded by CA1.
- 6.6138e-11 prot_Q13564 [extracellular] + pmet_HMR_5406 [cytosol] -> carbonate [cytosol]. (No7), encoded by NAE1.
- 6.6138e-11 prot_P07451 [extracellular] + pmet_HMR_5406 [cytosol] -> carbonate [cytosol]. (No8), encoded by CA3.
- 6.6138e-11 prot_P22748 [extracellular] + pmet_HMR_5406 [cytosol] -> carbonate [cytosol]. (No9), encoded by CA4.
- 6.6138e-11 prot_P43166 [extracellular] + pmet_HMR_5406 [cytosol] -> carbonate [cytosol]. (No10), encoded by CA7.
- 6.6138e-11 prot_Q9Y2D0 [extracellular] + pmet_HMR_5406 [cytosol] -> carbonate [cytosol]. (No11), encoded by CA5B.
- 6.6138e-11 prot_P35219 [extracellular] + pmet_HMR_5406 [cytosol] -> carbonate [cytosol]. (No12), encoded by CA8.
- 6.6138e-11 prot_Q8N1Q1 [extracellular] + pmet_HMR_5406 [cytosol] -> carbonate [cytosol]. (No13), encoded by CA13.
- CO2 [mitochondria] + H2O [mitochondria] + 6.6138e-11 prot_Q9Y2D0 [extracellular] -> carbonate [mitochondria]. (No1), encoded by CA5B.
- carbonate [mitochondria] + 6.6138e-11 prot_Q9Y2D0 [extracellular] -> CO2 [mitochondria] + H2O [mitochondria]. (reversible) (No1), encoded by CA5B.
- H2O2 + methanol -> pmet_HMR_8752 in the lysosome. (arm), encoded by MPO or TPO or PRDX6 or EPX or LPO.
- 8.6806e-07 prot_P05164 [extracellular] + pmet_HMR_8752 [lysosome] -> formaldehyde [lysosome] + 2 H2O [lysosome]. (No1), encoded by MPO.
- 8.0283e-06 prot_P07202 [extracellular] + pmet_HMR_8752 [lysosome] -> formaldehyde [lysosome] + 2 H2O [lysosome]. (No2), encoded by TPO.
- 2.9026e-07 prot_P30041 [extracellular] + pmet_HMR_8752 [lysosome] -> formaldehyde [lysosome] + 2 H2O [lysosome]. (No3), encoded by PRDX6.
- 4.5314e-05 prot_P11678 [extracellular] + pmet_HMR_8752 [lysosome] -> formaldehyde [lysosome] + 2 H2O [lysosome]. (No4), encoded by EPX.
- 4.5314e-05 prot_P22079 [extracellular] + pmet_HMR_8752 [lysosome] -> formaldehyde [lysosome] + 2 H2O [lysosome]. (No5), encoded by LPO.
- H+ [cytosol] + NADPH [cytosol] + ubiquinone [cytosol] + 8.3417e-06 prot_Q16881 [extracellular] -> NADP+ [cytosol] + ubiquinol [cytosol]. Thioredoxin (Ubiquinone 10) Reductase (NADPH) (No1), encoded by TXNRD1.
- H+ [cytosol] + NADH [cytosol] + ubiquinone [cytosol] + 0.0013889 prot_Q16881 [extracellular] -> NAD+ [cytosol] + ubiquinol [cytosol]. Thioredoxin (Ubiquinone 10) Reductase (NADH) (No1), encoded by TXNRD1.
- sn-glycerol-3-phosphate + (2E)-hexadecenoyl-CoA -> pmet_r1186 in the cytosol. Glycerol-3-Phosphate 1-O-Acyltransferase (arm), encoded by GPAT3 or GPAT4.
- 0.0030259 prot_Q53EU6 [extracellular] + pmet_r1186 [cytosol] -> 1-acylglycerol-3P-palmn [cytosol] + CoA [cytosol]. Glycerol-3-Phosphate 1-O-Acyltransferase (No1), encoded by GPAT3.
- 0.0030259 prot_Q86UL3 [extracellular] + pmet_r1186 [cytosol] -> 1-acylglycerol-3P-palmn [cytosol] + CoA [cytosol]. Glycerol-3-Phosphate 1-O-Acyltransferase (No2), encoded by GPAT4.
- 3 H2O2 + 2 Cyanosulfurous Acid Anion + 0.00013594 prot_P22079 -> 6 H+ + 2 H2O + 2 sulfite + 2 Cyanate in the extracellular. Peroxidase (No1), encoded by LPO.
- PAPS [cytosol] + P-Cresol [cytosol] + 0.0022401 prot_P50225 [extracellular] -> PAP [cytosol] + P-Cresol Sulfate [cytosol]. P-Cresol Sulfate Formation from P-Cresol (No1), encoded by SULT1A1.
- 2 ferricytochrome B5 + NADH -> pmet_r0023 in the cytosol. NADH:Ferricytochrome-B5 Oxidoreductase (arm), encoded by CYB5R3 or CYB5R1 or CYB5R2.
- 9.2593e-07 prot_P00387 [extracellular] + pmet_r0023 [cytosol] -> 2 ferrocytochrome B5 [cytosol] + H+ [cytosol] + NAD+ [cytosol]. NADH:Ferricytochrome-B5 Oxidoreductase (No1), encoded by CYB5R3.
- 2 ferrocytochrome B5 + 2 H+ + O2 + palmitoyl-CoA -> pmet_r0510 in the cytosol. Steroyl Coenzyme A, Hydrogen-Donor:Oxygen Oxidoreductase Polyunsaturated Fatty Acid Biosynthesis (arm), encoded by SCD or SCD5.
- 0.00079365 prot_O00767 [extracellular] + pmet_r0510 [cytosol] -> 2 ferricytochrome B5 [cytosol] + 2 H2O [cytosol] + palmitoleoyl-CoA [cytosol]. Steroyl Coenzyme A, Hydrogen-Donor:Oxygen Oxidoreductase Polyunsaturated Fatty Acid Biosynthesis (No1), encoded by SCD.
- 0.00079365 prot_Q86SK9 [extracellular] + pmet_r0510 [cytosol] -> 2 ferricytochrome B5 [cytosol] + 2 H2O [cytosol] + palmitoleoyl-CoA [cytosol]. Steroyl Coenzyme A, Hydrogen-Donor:Oxygen Oxidoreductase Polyunsaturated Fatty Acid Biosynthesis (No2), encoded by SCD5.
- 2 ferrocytochrome B5 + 2 H+ + O2 + stearoyl-CoA -> pmet_r0511 in the cytosol. Steroyl Coenzyme A, Hydrogen-Donor:Oxygen Oxidoreductase Polyunsaturated Fatty Acid Biosynthesis (arm), encoded by SCD or SCD5.
- 0.00079365 prot_O00767 [extracellular] + pmet_r0511 [cytosol] -> 2 ferricytochrome B5 [cytosol] + 2 H2O [cytosol] + oleoyl-CoA [cytosol]. Steroyl Coenzyme A, Hydrogen-Donor:Oxygen Oxidoreductase Polyunsaturated Fatty Acid Biosynthesis (No1), encoded by SCD.
- 0.00079365 prot_Q86SK9 [extracellular] + pmet_r0511 [cytosol] -> 2 ferricytochrome B5 [cytosol] + 2 H2O [cytosol] + oleoyl-CoA [cytosol]. Steroyl Coenzyme A, Hydrogen-Donor:Oxygen Oxidoreductase Polyunsaturated Fatty Acid Biosynthesis (No2), encoded by SCD5.
- 9.2593e-07 prot_Q9UHQ9 [extracellular] + pmet_r0023 [cytosol] -> 2 ferrocytochrome B5 [cytosol] + H+ [cytosol] + NAD+ [cytosol]. NADH:Ferricytochrome-B5 Oxidoreductase (No2), encoded by CYB5R1.
- 9.2593e-07 prot_Q6BCY4 [extracellular] + pmet_r0023 [cytosol] -> 2 ferrocytochrome B5 [cytosol] + H+ [cytosol] + NAD+ [cytosol]. NADH:Ferricytochrome-B5 Oxidoreductase (No3), encoded by CYB5R2.
- 3 H2O + 6-[(1S,2R)-1,2-dihydroxy-3-triphosphooxypropyl]-7,8-dihydropterin + 2.8607e-07 prot_P05186 -> dihydroneopterin + 2 H+ + 3 Pi in the extracellular. 2-Amino-4-Hydroxy-6- (Erythro-1, 2, 3-Trihydroxypropyl) Dihydropteridine Triphosphate Phosphohydrolase (Alkaline Optimum) (No1), encoded by ALPL.
- dihydroneopterin + 2 H+ + 3 Pi + 2.8607e-07 prot_P05186 -> 3 H2O + 6-[(1S,2R)-1,2-dihydroxy-3-triphosphooxypropyl]-7,8-dihydropterin in the extracellular. 2-Amino-4-Hydroxy-6- (Erythro-1, 2, 3-Trihydroxypropyl) Dihydropteridine Triphosphate Phosphohydrolase (Alkaline Optimum) (reversible) (No1), encoded by ALPL.
- H2O + NAD+ + 3,4-dihydroxymandelaldehyde -> pmet_r0752 in the mitochondria. 3, 4-Dihydroxymandelaldehyde:NAD+ Oxidoreductase Tyrosine Metabolism (arm), encoded by ALDH3B1 or ALDH3A1 or ALDH3B2 or ALDH1A3.
- 6.132e-06 prot_P43353 [extracellular] + pmet_r0752 [mitochondria] -> 2 H+ [mitochondria] + NADH [mitochondria] + 3,4-dihydroxymandelate [mitochondria]. 3, 4-Dihydroxymandelaldehyde:NAD+ Oxidoreductase Tyrosine Metabolism (No1), encoded by ALDH3B1.
- 2 H+ + NADH + 3,4-dihydroxymandelate -> pmet_r0752_REV in the mitochondria. 3, 4-Dihydroxymandelaldehyde:NAD+ Oxidoreductase Tyrosine Metabolism (reversible) (arm), encoded by ALDH3B1 or ALDH3A1 or ALDH3B2 or ALDH1A3.
- 5.2411e-06 prot_P43353 [extracellular] + pmet_r0752_REV [mitochondria] -> H2O [mitochondria] + NAD+ [mitochondria] + 3,4-dihydroxymandelaldehyde [mitochondria]. 3, 4-Dihydroxymandelaldehyde:NAD+ Oxidoreductase Tyrosine Metabolism (reversible) (No1), encoded by ALDH3B1.
- H2O + NADP+ + 3,4-dihydroxymandelaldehyde -> pmet_r0753 in the mitochondria. 3, 4-Dihydroxymandelaldehyde:NADP+ Oxidoreductase Tyrosine Metabolism (arm), encoded by ALDH3B1 or ALDH3A1 or ALDH3B2 or ALDH1A3.
- 7.1592e-06 prot_P43353 [extracellular] + pmet_r0753 [mitochondria] -> 2 H+ [mitochondria] + NADPH [mitochondria] + 3,4-dihydroxymandelate [mitochondria]. 3, 4-Dihydroxymandelaldehyde:NADP+ Oxidoreductase Tyrosine Metabolism (No1), encoded by ALDH3B1.
- 7.1592e-06 prot_P30838 [extracellular] + pmet_r0753 [mitochondria] -> 2 H+ [mitochondria] + NADPH [mitochondria] + 3,4-dihydroxymandelate [mitochondria]. 3, 4-Dihydroxymandelaldehyde:NADP+ Oxidoreductase Tyrosine Metabolism (No2), encoded by ALDH3A1.
- 7.1592e-06 prot_P48448 [extracellular] + pmet_r0753 [mitochondria] -> 2 H+ [mitochondria] + NADPH [mitochondria] + 3,4-dihydroxymandelate [mitochondria]. 3, 4-Dihydroxymandelaldehyde:NADP+ Oxidoreductase Tyrosine Metabolism (No3), encoded by ALDH3B2.
- 7.1592e-06 prot_P47895 [extracellular] + pmet_r0753 [mitochondria] -> 2 H+ [mitochondria] + NADPH [mitochondria] + 3,4-dihydroxymandelate [mitochondria]. 3, 4-Dihydroxymandelaldehyde:NADP+ Oxidoreductase Tyrosine Metabolism (No4), encoded by ALDH1A3.
- 5.2411e-06 prot_P30838 [extracellular] + pmet_r0752_REV [mitochondria] -> H2O [mitochondria] + NAD+ [mitochondria] + 3,4-dihydroxymandelaldehyde [mitochondria]. 3, 4-Dihydroxymandelaldehyde:NAD+ Oxidoreductase Tyrosine Metabolism (reversible) (No2), encoded by ALDH3A1.
- 5.2411e-06 prot_P48448 [extracellular] + pmet_r0752_REV [mitochondria] -> H2O [mitochondria] + NAD+ [mitochondria] + 3,4-dihydroxymandelaldehyde [mitochondria]. 3, 4-Dihydroxymandelaldehyde:NAD+ Oxidoreductase Tyrosine Metabolism (reversible) (No3), encoded by ALDH3B2.
- 5.2411e-06 prot_P47895 [extracellular] + pmet_r0752_REV [mitochondria] -> H2O [mitochondria] + NAD+ [mitochondria] + 3,4-dihydroxymandelaldehyde [mitochondria]. 3, 4-Dihydroxymandelaldehyde:NAD+ Oxidoreductase Tyrosine Metabolism (reversible) (No4), encoded by ALDH1A3.
- 6.132e-06 prot_P30838 [extracellular] + pmet_r0752 [mitochondria] -> 2 H+ [mitochondria] + NADH [mitochondria] + 3,4-dihydroxymandelate [mitochondria]. 3, 4-Dihydroxymandelaldehyde:NAD+ Oxidoreductase Tyrosine Metabolism (No2), encoded by ALDH3A1.
- 6.132e-06 prot_P48448 [extracellular] + pmet_r0752 [mitochondria] -> 2 H+ [mitochondria] + NADH [mitochondria] + 3,4-dihydroxymandelate [mitochondria]. 3, 4-Dihydroxymandelaldehyde:NAD+ Oxidoreductase Tyrosine Metabolism (No3), encoded by ALDH3B2.
- 6.132e-06 prot_P47895 [extracellular] + pmet_r0752 [mitochondria] -> 2 H+ [mitochondria] + NADH [mitochondria] + 3,4-dihydroxymandelate [mitochondria]. 3, 4-Dihydroxymandelaldehyde:NAD+ Oxidoreductase Tyrosine Metabolism (No4), encoded by ALDH1A3.
- H2O + NAD+ + 3-methoxy-4-hydroxyphenylacetaldehyde -> pmet_r0754 in the mitochondria. 3-Methoxy-4-Hydroxyphenylacetaldehyde:NAD+ Oxidoreductase Tyrosine Metabolism (arm), encoded by ALDH3B1 or ALDH3A1 or ALDH3B2 or ALDH1A3.
- 6.132e-06 prot_P43353 [extracellular] + pmet_r0754 [mitochondria] -> 2 H+ [mitochondria] + NADH [mitochondria] + homovanillate [mitochondria]. 3-Methoxy-4-Hydroxyphenylacetaldehyde:NAD+ Oxidoreductase Tyrosine Metabolism (No1), encoded by ALDH3B1.
- 2 H+ + NADH + homovanillate -> pmet_r0754_REV in the mitochondria. 3-Methoxy-4-Hydroxyphenylacetaldehyde:NAD+ Oxidoreductase Tyrosine Metabolism (reversible) (arm), encoded by ALDH3B1 or ALDH3A1 or ALDH3B2 or ALDH1A3.
- 5.2411e-06 prot_P43353 [extracellular] + pmet_r0754_REV [mitochondria] -> H2O [mitochondria] + NAD+ [mitochondria] + 3-methoxy-4-hydroxyphenylacetaldehyde [mitochondria]. 3-Methoxy-4-Hydroxyphenylacetaldehyde:NAD+ Oxidoreductase Tyrosine Metabolism (reversible) (No1), encoded by ALDH3B1.
- H2O + NADP+ + 3-methoxy-4-hydroxyphenylacetaldehyde -> pmet_r0755 in the mitochondria. 3-Methoxy-4-Hydroxyphenylacetaldehyde:NADP+ Oxidoreductase Tyrosine Metabolism (arm), encoded by ALDH3B1 or ALDH3A1 or ALDH3B2 or ALDH1A3.
- 7.1592e-06 prot_P43353 [extracellular] + pmet_r0755 [mitochondria] -> 2 H+ [mitochondria] + NADPH [mitochondria] + homovanillate [mitochondria]. 3-Methoxy-4-Hydroxyphenylacetaldehyde:NADP+ Oxidoreductase Tyrosine Metabolism (No1), encoded by ALDH3B1.
- 7.1592e-06 prot_P30838 [extracellular] + pmet_r0755 [mitochondria] -> 2 H+ [mitochondria] + NADPH [mitochondria] + homovanillate [mitochondria]. 3-Methoxy-4-Hydroxyphenylacetaldehyde:NADP+ Oxidoreductase Tyrosine Metabolism (No2), encoded by ALDH3A1.
- 7.1592e-06 prot_P48448 [extracellular] + pmet_r0755 [mitochondria] -> 2 H+ [mitochondria] + NADPH [mitochondria] + homovanillate [mitochondria]. 3-Methoxy-4-Hydroxyphenylacetaldehyde:NADP+ Oxidoreductase Tyrosine Metabolism (No3), encoded by ALDH3B2.
- 7.1592e-06 prot_P47895 [extracellular] + pmet_r0755 [mitochondria] -> 2 H+ [mitochondria] + NADPH [mitochondria] + homovanillate [mitochondria]. 3-Methoxy-4-Hydroxyphenylacetaldehyde:NADP+ Oxidoreductase Tyrosine Metabolism (No4), encoded by ALDH1A3.
- 5.2411e-06 prot_P30838 [extracellular] + pmet_r0754_REV [mitochondria] -> H2O [mitochondria] + NAD+ [mitochondria] + 3-methoxy-4-hydroxyphenylacetaldehyde [mitochondria]. 3-Methoxy-4-Hydroxyphenylacetaldehyde:NAD+ Oxidoreductase Tyrosine Metabolism (reversible) (No2), encoded by ALDH3A1.
- 5.2411e-06 prot_P48448 [extracellular] + pmet_r0754_REV [mitochondria] -> H2O [mitochondria] + NAD+ [mitochondria] + 3-methoxy-4-hydroxyphenylacetaldehyde [mitochondria]. 3-Methoxy-4-Hydroxyphenylacetaldehyde:NAD+ Oxidoreductase Tyrosine Metabolism (reversible) (No3), encoded by ALDH3B2.
- 5.2411e-06 prot_P47895 [extracellular] + pmet_r0754_REV [mitochondria] -> H2O [mitochondria] + NAD+ [mitochondria] + 3-methoxy-4-hydroxyphenylacetaldehyde [mitochondria]. 3-Methoxy-4-Hydroxyphenylacetaldehyde:NAD+ Oxidoreductase Tyrosine Metabolism (reversible) (No4), encoded by ALDH1A3.
- 6.132e-06 prot_P30838 [extracellular] + pmet_r0754 [mitochondria] -> 2 H+ [mitochondria] + NADH [mitochondria] + homovanillate [mitochondria]. 3-Methoxy-4-Hydroxyphenylacetaldehyde:NAD+ Oxidoreductase Tyrosine Metabolism (No2), encoded by ALDH3A1.
- 6.132e-06 prot_P48448 [extracellular] + pmet_r0754 [mitochondria] -> 2 H+ [mitochondria] + NADH [mitochondria] + homovanillate [mitochondria]. 3-Methoxy-4-Hydroxyphenylacetaldehyde:NAD+ Oxidoreductase Tyrosine Metabolism (No3), encoded by ALDH3B2.
- 6.132e-06 prot_P47895 [extracellular] + pmet_r0754 [mitochondria] -> 2 H+ [mitochondria] + NADH [mitochondria] + homovanillate [mitochondria]. 3-Methoxy-4-Hydroxyphenylacetaldehyde:NAD+ Oxidoreductase Tyrosine Metabolism (No4), encoded by ALDH1A3.
- H2O + NAD+ + 3-methoxy-4-hydroxyphenylglycolaldehyde -> pmet_r0756 in the mitochondria. 3-Methoxy-4-Hydroxyphenylglycolaldehyde:NAD+ Oxidoreductase Tyrosine Metabolism (arm), encoded by ALDH3B1 or ALDH3A1 or ALDH3B2 or ALDH1A3.
- 6.132e-06 prot_P43353 [extracellular] + pmet_r0756 [mitochondria] -> 2 H+ [mitochondria] + NADH [mitochondria] + vanillylmandelate [mitochondria]. 3-Methoxy-4-Hydroxyphenylglycolaldehyde:NAD+ Oxidoreductase Tyrosine Metabolism (No1), encoded by ALDH3B1.
- 2 H+ + NADH + vanillylmandelate -> pmet_r0756_REV in the mitochondria. 3-Methoxy-4-Hydroxyphenylglycolaldehyde:NAD+ Oxidoreductase Tyrosine Metabolism (reversible) (arm), encoded by ALDH3B1 or ALDH3A1 or ALDH3B2 or ALDH1A3.
- 5.2411e-06 prot_P43353 [extracellular] + pmet_r0756_REV [mitochondria] -> H2O [mitochondria] + NAD+ [mitochondria] + 3-methoxy-4-hydroxyphenylglycolaldehyde [mitochondria]. 3-Methoxy-4-Hydroxyphenylglycolaldehyde:NAD+ Oxidoreductase Tyrosine Metabolism (reversible) (No1), encoded by ALDH3B1.
- H2O + NADP+ + 3-methoxy-4-hydroxyphenylglycolaldehyde -> pmet_r0757 in the mitochondria. 3-Methoxy-4-Hydroxyphenylglycolaldehyde:NADP+ Oxidoreductase Tyrosine Metabolism (arm), encoded by ALDH3B1 or ALDH3A1 or ALDH3B2 or ALDH1A3.
- 7.1592e-06 prot_P43353 [extracellular] + pmet_r0757 [mitochondria] -> 2 H+ [mitochondria] + NADPH [mitochondria] + vanillylmandelate [mitochondria]. 3-Methoxy-4-Hydroxyphenylglycolaldehyde:NADP+ Oxidoreductase Tyrosine Metabolism (No1), encoded by ALDH3B1.
- 7.1592e-06 prot_P30838 [extracellular] + pmet_r0757 [mitochondria] -> 2 H+ [mitochondria] + NADPH [mitochondria] + vanillylmandelate [mitochondria]. 3-Methoxy-4-Hydroxyphenylglycolaldehyde:NADP+ Oxidoreductase Tyrosine Metabolism (No2), encoded by ALDH3A1.
- 7.1592e-06 prot_P48448 [extracellular] + pmet_r0757 [mitochondria] -> 2 H+ [mitochondria] + NADPH [mitochondria] + vanillylmandelate [mitochondria]. 3-Methoxy-4-Hydroxyphenylglycolaldehyde:NADP+ Oxidoreductase Tyrosine Metabolism (No3), encoded by ALDH3B2.
- 7.1592e-06 prot_P47895 [extracellular] + pmet_r0757 [mitochondria] -> 2 H+ [mitochondria] + NADPH [mitochondria] + vanillylmandelate [mitochondria]. 3-Methoxy-4-Hydroxyphenylglycolaldehyde:NADP+ Oxidoreductase Tyrosine Metabolism (No4), encoded by ALDH1A3.
- 5.2411e-06 prot_P30838 [extracellular] + pmet_r0756_REV [mitochondria] -> H2O [mitochondria] + NAD+ [mitochondria] + 3-methoxy-4-hydroxyphenylglycolaldehyde [mitochondria]. 3-Methoxy-4-Hydroxyphenylglycolaldehyde:NAD+ Oxidoreductase Tyrosine Metabolism (reversible) (No2), encoded by ALDH3A1.
- 5.2411e-06 prot_P48448 [extracellular] + pmet_r0756_REV [mitochondria] -> H2O [mitochondria] + NAD+ [mitochondria] + 3-methoxy-4-hydroxyphenylglycolaldehyde [mitochondria]. 3-Methoxy-4-Hydroxyphenylglycolaldehyde:NAD+ Oxidoreductase Tyrosine Metabolism (reversible) (No3), encoded by ALDH3B2.
- 5.2411e-06 prot_P47895 [extracellular] + pmet_r0756_REV [mitochondria] -> H2O [mitochondria] + NAD+ [mitochondria] + 3-methoxy-4-hydroxyphenylglycolaldehyde [mitochondria]. 3-Methoxy-4-Hydroxyphenylglycolaldehyde:NAD+ Oxidoreductase Tyrosine Metabolism (reversible) (No4), encoded by ALDH1A3.
- 6.132e-06 prot_P30838 [extracellular] + pmet_r0756 [mitochondria] -> 2 H+ [mitochondria] + NADH [mitochondria] + vanillylmandelate [mitochondria]. 3-Methoxy-4-Hydroxyphenylglycolaldehyde:NAD+ Oxidoreductase Tyrosine Metabolism (No2), encoded by ALDH3A1.
- 6.132e-06 prot_P48448 [extracellular] + pmet_r0756 [mitochondria] -> 2 H+ [mitochondria] + NADH [mitochondria] + vanillylmandelate [mitochondria]. 3-Methoxy-4-Hydroxyphenylglycolaldehyde:NAD+ Oxidoreductase Tyrosine Metabolism (No3), encoded by ALDH3B2.
- 6.132e-06 prot_P47895 [extracellular] + pmet_r0756 [mitochondria] -> 2 H+ [mitochondria] + NADH [mitochondria] + vanillylmandelate [mitochondria]. 3-Methoxy-4-Hydroxyphenylglycolaldehyde:NAD+ Oxidoreductase Tyrosine Metabolism (No4), encoded by ALDH1A3.
- 4 H+ + uroporphyrinogen I + 0.00087627 prot_P06132 -> 4 CO2 + coproporphyrinogen I in the extracellular. Uroporphyrinogen I Carboxy-Lyase (No1), encoded by UROD.
- 4 CO2 + coproporphyrinogen I + 0.00087627 prot_P06132 -> 4 H+ + uroporphyrinogen I in the extracellular. Uroporphyrinogen I Carboxy-Lyase (reversible) (No1), encoded by UROD.
- 3 H+ [endoplasmic reticulum] + NADP+ [endoplasmic reticulum] + 3-keto-4-methylzymosterol [endoplasmic reticulum] + 4.7893e-05 prot_P56937 [extracellular] -> NADPH [endoplasmic reticulum] + 4alpha-methylzymosterol [endoplasmic reticulum]. Hydroxysteroid (17-Beta) Dehydrogenase 7 (No1), encoded by HSD17B7.
- NADPH [endoplasmic reticulum] + 4alpha-methylzymosterol [endoplasmic reticulum] + 0.00038052 prot_P56937 [extracellular] -> 3 H+ [endoplasmic reticulum] + NADP+ [endoplasmic reticulum] + 3-keto-4-methylzymosterol [endoplasmic reticulum]. Hydroxysteroid (17-Beta) Dehydrogenase 7 (reversible) (No1), encoded by HSD17B7.
- dADP + H2O + mitooxidized thioredoxin -> pmet_r1431 in the mitochondria. 2-Deoxyuridine 5-Diphosphate:Oxidized-Thioredoxin 2-Oxidoreductase (arm), encoded by RRM2B or RRM1 or RRM2.
- 0.00095785 prot_Q7LG56 [extracellular] + pmet_r1431 [mitochondria] -> ADP [mitochondria] + thioredoxin [mitochondria]. 2-Deoxyuridine 5-Diphosphate:Oxidized-Thioredoxin 2-Oxidoreductase (No1), encoded by RRM2B.
- NADP+ + thioredoxin -> pmet_r1433 in the mitochondria. NADPH:Oxidized-Thioredoxin Oxidoreductase (arm), encoded by TXNRD2 or TXNRD1.
- 5.9647e-06 prot_Q9NNW7 [extracellular] + pmet_r1433 [mitochondria] -> H+ [mitochondria] + mitooxidized thioredoxin [mitochondria] + NADPH [mitochondria]. NADPH:Oxidized-Thioredoxin Oxidoreductase (No1), encoded by TXNRD2.
- dGDP + H2O + mitooxidized thioredoxin -> pmet_r1432 in the mitochondria. 2-Deoxyuridine 5-Diphosphate:Oxidized-Thioredoxin 2-Oxidoreductase (arm), encoded by RRM2B or RRM1 or RRM2.
- 0.00095785 prot_Q7LG56 [extracellular] + pmet_r1432 [mitochondria] -> GDP [mitochondria] + thioredoxin [mitochondria]. 2-Deoxyuridine 5-Diphosphate:Oxidized-Thioredoxin 2-Oxidoreductase (No1), encoded by RRM2B.
- 0.00095785 prot_P23921 [extracellular] + pmet_r1432 [mitochondria] -> GDP [mitochondria] + thioredoxin [mitochondria]. 2-Deoxyuridine 5-Diphosphate:Oxidized-Thioredoxin 2-Oxidoreductase (No2), encoded by RRM1.
- 0.00095785 prot_P31350 [extracellular] + pmet_r1432 [mitochondria] -> GDP [mitochondria] + thioredoxin [mitochondria]. 2-Deoxyuridine 5-Diphosphate:Oxidized-Thioredoxin 2-Oxidoreductase (No3), encoded by RRM2.
- 5.9647e-06 prot_Q16881 [extracellular] + pmet_r1433 [mitochondria] -> H+ [mitochondria] + mitooxidized thioredoxin [mitochondria] + NADPH [mitochondria]. NADPH:Oxidized-Thioredoxin Oxidoreductase (No2), encoded by TXNRD1.
- 0.00095785 prot_P23921 [extracellular] + pmet_r1431 [mitochondria] -> ADP [mitochondria] + thioredoxin [mitochondria]. 2-Deoxyuridine 5-Diphosphate:Oxidized-Thioredoxin 2-Oxidoreductase (No2), encoded by RRM1.
- 0.00095785 prot_P31350 [extracellular] + pmet_r1431 [mitochondria] -> ADP [mitochondria] + thioredoxin [mitochondria]. 2-Deoxyuridine 5-Diphosphate:Oxidized-Thioredoxin 2-Oxidoreductase (No3), encoded by RRM2.
- H+ + H2O2 + thiocyanate + 4.5314e-05 prot_P22079 -> H2O + hypothiocyanite in the extracellular. Dihydrolipoyl Dehydrogenase (No1), encoded by LPO.
- H2O + hypothiocyanite + 2.0425e-05 prot_P22079 -> H+ + H2O2 + thiocyanate in the extracellular. Dihydrolipoyl Dehydrogenase (reversible) (No1), encoded by LPO.
- H2O + beta-casomorphin + 4.0611e-08 prot_Q9BYF1 -> isoleucine + beta-casomorphin (1-6) in the extracellular. RE0936E (No1), encoded by ACE2.
- isoleucine + beta-casomorphin (1-6) + 4.0611e-08 prot_Q9BYF1 -> H2O + beta-casomorphin in the extracellular. RE0936E (reversible) (No1), encoded by ACE2.
- isoleucine + neocasomorphin (1-5) + 4.0611e-08 prot_Q9BYF1 -> H2O + neocasomorphin in the extracellular. RE0937E (reversible) (No1), encoded by ACE2.
- H2O + neocasomorphin + 4.0611e-08 prot_Q9BYF1 -> isoleucine + neocasomorphin (1-5) in the extracellular. RE0937E (No1), encoded by ACE2.
- H2O + apelin-13 + 4.0611e-08 prot_Q9BYF1 -> phenylalanine + apelin-(1-12) in the extracellular. RE0938E (No1), encoded by ACE2.
- phenylalanine + apelin-(1-12) + 4.0611e-08 prot_Q9BYF1 -> H2O + apelin-13 in the extracellular. RE0938E (reversible) (No1), encoded by ACE2.
- leucine + phenylalanine + kinetensin 1-7 + 5.787e-07 prot_P23946 -> 2 H2O + kinetensin in the extracellular. Chymase (reversible) (No1), encoded by CMA1.
- 2 H2O + kinetensin + 5.787e-07 prot_P23946 -> leucine + phenylalanine + kinetensin 1-7 in the extracellular. Chymase (No1), encoded by CMA1.
- leucine + kinetensin 1-8 -> pmet_RE2270E_REV in the extracellular. Carboxypeptidase A (reversible) (arm), encoded by CPA1 or CPA2 or CPA5 or CPA6.
- 3.6216e-07 prot_P15085 + pmet_RE2270E_REV -> H2O + kinetensin in the extracellular. Carboxypeptidase A (reversible) (No1), encoded by CPA1.
- H2O + kinetensin -> pmet_RE2270E in the extracellular. Carboxypeptidase A (arm), encoded by CPA1 or CPA2 or CPA5 or CPA6.
- pmet_RE2270E + 3.6216e-07 prot_P15085 -> leucine + kinetensin 1-8 in the extracellular. Carboxypeptidase A (No1), encoded by CPA1.
- leucine + neuromedin N(1-4) -> pmet_RE2273E_REV in the extracellular. Carboxypeptidase A (reversible) (arm), encoded by CPA1 or CPA2 or CPA5 or CPA6.
- 3.6216e-07 prot_P15085 + pmet_RE2273E_REV -> H2O + neuromedin N in the extracellular. Carboxypeptidase A (reversible) (No1), encoded by CPA1.
- H2O + neuromedin N -> pmet_RE2273E in the extracellular. Carboxypeptidase A (arm), encoded by CPA1 or CPA2 or CPA5 or CPA6.
- 3.6216e-07 prot_P15085 + pmet_RE2273E -> leucine + neuromedin N(1-4) in the extracellular. Carboxypeptidase A (No1), encoded by CPA1.
- 3.0762e-06 prot_P48052 + pmet_RE2273E -> leucine + neuromedin N(1-4) in the extracellular. Carboxypeptidase A (No2), encoded by CPA2.
- 4.0611e-08 prot_Q8WXQ8 + pmet_RE2273E -> leucine + neuromedin N(1-4) in the extracellular. Carboxypeptidase A (No3), encoded by CPA5.
- 4.0611e-08 prot_Q8N4T0 + pmet_RE2273E -> leucine + neuromedin N(1-4) in the extracellular. Carboxypeptidase A (No4), encoded by CPA6.
- 3.0762e-06 prot_P48052 + pmet_RE2273E_REV -> H2O + neuromedin N in the extracellular. Carboxypeptidase A (reversible) (No2), encoded by CPA2.
- 4.0611e-08 prot_Q8WXQ8 + pmet_RE2273E_REV -> H2O + neuromedin N in the extracellular. Carboxypeptidase A (reversible) (No3), encoded by CPA5.
- 4.0611e-08 prot_Q8N4T0 + pmet_RE2273E_REV -> H2O + neuromedin N in the extracellular. Carboxypeptidase A (reversible) (No4), encoded by CPA6.
- pmet_RE2270E + 3.0762e-06 prot_P48052 -> leucine + kinetensin 1-8 in the extracellular. Carboxypeptidase A (No2), encoded by CPA2.
- pmet_RE2270E + 4.0611e-08 prot_Q8WXQ8 -> leucine + kinetensin 1-8 in the extracellular. Carboxypeptidase A (No3), encoded by CPA5.
- pmet_RE2270E + 4.0611e-08 prot_Q8N4T0 -> leucine + kinetensin 1-8 in the extracellular. Carboxypeptidase A (No4), encoded by CPA6.
- 3.0762e-06 prot_P48052 + pmet_RE2270E_REV -> H2O + kinetensin in the extracellular. Carboxypeptidase A (reversible) (No2), encoded by CPA2.
- 4.0611e-08 prot_Q8WXQ8 + pmet_RE2270E_REV -> H2O + kinetensin in the extracellular. Carboxypeptidase A (reversible) (No3), encoded by CPA5.
- 4.0611e-08 prot_Q8N4T0 + pmet_RE2270E_REV -> H2O + kinetensin in the extracellular. Carboxypeptidase A (reversible) (No4), encoded by CPA6.
- H2O + 2,3-cyclic-UMP + 8.3333e-08 prot_P09543 -> H+ + 3-UMP in the extracellular. 2',3'-Cyclic-Nucleotide 3'-Phosphodiesterase (No1), encoded by CNP.
- H+ + 3-UMP + 8.3333e-08 prot_P09543 -> H2O + 2,3-cyclic-UMP in the extracellular. 2',3'-Cyclic-Nucleotide 3'-Phosphodiesterase (reversible) (No1), encoded by CNP.
- H2O + N-acetyl-seryl-aspartyl-lysyl-proline -> pmet_RE2445E in the extracellular. Peptidyl-Dipeptidase A (arm), encoded by ACE2 or ACE.
- 4.0611e-08 prot_Q9BYF1 + pmet_RE2445E -> N-acetyl-seryl-aspartate + lysyl-proline in the extracellular. Peptidyl-Dipeptidase A (No1), encoded by ACE2.
- N-acetyl-seryl-aspartate + lysyl-proline -> pmet_RE2445E_REV in the extracellular. Peptidyl-Dipeptidase A (reversible) (arm), encoded by ACE2 or ACE.
- 4.0611e-08 prot_Q9BYF1 + pmet_RE2445E_REV -> H2O + N-acetyl-seryl-aspartyl-lysyl-proline in the extracellular. Peptidyl-Dipeptidase A (reversible) (No1), encoded by ACE2.
- 4.6764e-07 prot_P12821 + pmet_RE2445E_REV -> H2O + N-acetyl-seryl-aspartyl-lysyl-proline in the extracellular. Peptidyl-Dipeptidase A (reversible) (No2), encoded by ACE.
- pmet_RE2445E + 4.6764e-07 prot_P12821 -> N-acetyl-seryl-aspartate + lysyl-proline in the extracellular. Peptidyl-Dipeptidase A (No2), encoded by ACE.
- chloride + H+ + H2O2 + 4.5314e-05 prot_P22079 -> H2O + hypochlorite in the extracellular. Peroxidase (No1), encoded by LPO.
- H+ + nitrite + hypochlorite + 2.0425e-05 prot_P22079 -> H2O + nitryl-chloride in the extracellular. Peroxidase (No1), encoded by LPO.
- H2O + nitryl-chloride + 2.0425e-05 prot_P22079 -> H+ + nitrite + hypochlorite in the extracellular. Peroxidase (reversible) (No1), encoded by LPO.
- H2O + hypochlorite + 2.0425e-05 prot_P22079 -> chloride + H+ + H2O2 in the extracellular. Peroxidase (reversible) (No1), encoded by LPO.
- H2O + gamma-CEHC-glucuronide + 1.0064e-06 prot_Q9UEF7 -> H+ + glucuronate + gamma-carboxyethyl-hydroxychroman in the extracellular. Beta-Glucuronidase (No1), encoded by KL.
- H+ + glucuronate + gamma-carboxyethyl-hydroxychroman + 1.0064e-06 prot_Q9UEF7 -> H2O + gamma-CEHC-glucuronide in the extracellular. Beta-Glucuronidase (reversible) (No1), encoded by KL.
- H+ + glucuronate + 3-carboxy-alpha-chromanol + 1.0064e-06 prot_Q9UEF7 -> H2O + alpha-CEHC-glucuronide in the extracellular. Beta-Glucuronidase (reversible) (No1), encoded by KL.
- H2O + alpha-CEHC-glucuronide + 1.0064e-06 prot_Q9UEF7 -> H+ + glucuronate + 3-carboxy-alpha-chromanol in the extracellular. Beta-Glucuronidase (No1), encoded by KL.
Boundary reactions, extracellular, leaves the system: 5-S-glutathionyl-L-dopa; 5-S-Cysteinylglycine Dopa; Galactosyl Glucosyl Ceramide; GA1; Ganglioside Gm1; N-Acetyl-Beta-D-Galactosaminyl-(1->4)-[Alpha-N-Acetylneuraminosyl-(2->3)]-Beta-D-Galactosyl-Beta-D-Glucosyl-(1<->1)-Ceramide Anion; GM1b; GT1b.
Boundary reactions, extracellular, enters the system: 5-S-glutathionyl-L-dopa; 5-S-Cysteinylglycine Dopa; Galactosyl Glucosyl Ceramide; GA1; Ganglioside Gm1; N-Acetyl-Beta-D-Galactosaminyl-(1->4)-[Alpha-N-Acetylneuraminosyl-(2->3)]-Beta-D-Galactosyl-Beta-D-Glucosyl-(1<->1)-Ceramide Anion; GM1b; GT1b.

Genes: CA12, CA2, CA9, CA14, CA6, CA1, NAE1, CA3, CA4, CA7, CA5B, CA8, CA13, CAT, ABTB2, PRDX6, EPX, PXDN, PXDNL, LPO, ADHFE1, ADH6, PTGR3, ADH1A, ADH7, ADH1B, ADH5, ADH4, ADH1C, MPO, TPO, TXNRD1, CYB5R3, CYB5R1, CYB5R2, SCD, SCD5, ALPL, ALDH3B1, ALDH3A1, ALDH3B2, ALDH1A3, UROD, HSD17B7, GPAT3, GPAT4, RRM2B, RRM1, RRM2, TXNRD2, ACE2, CNP, CMA1, CPA1, CPA2, CPA5, CPA6, ACE, KL, SULT1A1